# Cardiolipin Biosynthesis CL(i-14:0/i-17:0/i-17:0/i-15:0) (SMP0063435, PW064394)

Organism: Homo sapiens
Category: Disease

## Description
Cardiolipin (CL) is an important component of the inner mitochondrial membrane where it constitutes about 20% of the total lipid composition. It is essential for the optimal function of numerous enzymes that are involved in mitochondrial energy metabolism. (Wikipedia) Cardiolipin biosynthesis occurs mainly in the mitochondria, but there also exists an alternative synthesis route for CDP-diacylglycerol that takes place in the endoplasmic reticulum. This second route may supplement this pathway. All membrane-localized enzymes are coloured dark green in the image. First, dihydroxyacetone phosphate (or glycerone phosphate) from glycolysis is used by the cytosolic enzyme glycerol-3-phosphate dehydrogenase [NAD(+)] to synthesize sn-glycerol 3-phosphate. Second, the mitochondrial outer membrane enzyme glycerol-3-phosphate acyltransferase esterifies an acyl-group to the sn-1 position of sn-glycerol 3-phosphate to form 1-acyl-sn-glycerol 3-phosphate (lysophosphatidic acid or LPA). Third, the enzyme 1-acyl-sn-glycerol-3-phosphate acyltransferase converts LPA into phosphatidic acid (PA or 1,2-diacyl-sn-glycerol 3-phosphate) by esterifying an acyl-group to the sn-2 position of the glycerol backbone. PA is then transferred to the inner mitochondrial membrane to continue cardiolipin synthesis. Fourth, magnesium-dependent phosphatidate cytidylyltransferase catalyzes the conversion of PA into CDP-diacylglycerol. Fifth, CDP-diacylglycerol--glycerol-3-phosphate 3-phosphatidyltransferase synthesizes phosphatidylglycerophosphate (PGP). Sixth, phosphatidylglycerophosphatase and protein-tyrosine phosphatase dephosphorylates PGP to form phosphatidylglycerol (PG). Last, cardiolipin synthase catalyzes the synthesis of cardiolipin by transferring a phosphatidyl group from a second CDP-diacylglycerol to PG. It requires a divalent metal cation cofactor. Newly synthesized cardiolipins undergo remodeling, a process carried out by the enzyme tafazzin. A mutated tafazzin gene disrupts this post-synthetic remodeling and causes Barth syndrome (BTHS), an X-linked human disease (PMID: 16973164). BTHS patients seem to lack acyl specificity and consequently, many potential cardiolipin species can exist (PMID: 16226238).

## Steps
1. NADH + Dihydroxyacetone phosphate + Hydrogen Ion => NAD + Glycerol 3-phosphate; catalyst: Glycerol-3-phosphate dehydrogenase [NAD(+)], cytoplasmic (GPD1)
2. Isotetradecanoyl-CoA + Glycerol 3-phosphate => Coenzyme A + LPA(i-14:0/0:0); catalyst: Glycerol-3-phosphate acyltransferase 1, mitochondrial (GPAM)
3. LPA(i-14:0/0:0) + Isoheptadecanoyl-CoA => Coenzyme A + PA(i-14:0/i-17:0); catalyst: 1-acyl-sn-glycerol-3-phosphate acyltransferase epsilon (AGPAT5)
4. Cytidine triphosphate + PA(i-14:0/i-17:0) => CDP-DG(i-14:0/i-17:0) + Pyrophosphate; catalyst: Phosphatidate cytidylyltransferase 2 (CDS2); EC 2.7.7.41
5. CDP-DG(i-14:0/i-17:0) + Glycerol 3-phosphate => Cytidine monophosphate + PGP(i-14:0/i-17:0); catalyst: CDP-diacylglycerol--glycerol-3-phosphate 3-phosphatidyltransferase, mitochondrial (PGS1); EC 2.7.8.5
6. PGP(i-14:0/i-17:0) + Water => PG(i-14:0/i-17:0) + Phosphate; catalyst: Phosphatidylglycerophosphatase and protein-tyrosine phosphatase 1 (PTPMT1)
7. CDP-DG(i-17:0/i-15:0) + PG(i-14:0/i-17:0) => Cytidine monophosphate + CL(i-14:0/i-17:0/i-17:0/i-15:0); catalyst: Cardiolipin synthase (CRLS1)

## Linked pathways
Glycolysis via Dihydroxyacetone phosphate

## Proteins
Phosphatidate cytidylyltransferase 2 (CDS2, O95674); Cardiolipin synthase (CRLS1, Q9UJA2); CDP-diacylglycerol--glycerol-3-phosphate 3-phosphatidyltransferase, mitochondrial (PGS1, Q32NB8); Glycerol-3-phosphate acyltransferase 1, mitochondrial (GPAM, Q9HCL2); Glycerol-3-phosphate dehydrogenase [NAD(+)], cytoplasmic (GPD1, P21695); Phosphatidylglycerophosphatase and protein-tyrosine phosphatase 1 (PTPMT1, Q8WUK0); 1-acyl-sn-glycerol-3-phosphate acyltransferase epsilon (AGPAT5, Q9NUQ2)

## Metabolites
CDP-DG(i-14:0/i-17:0); CDP-DG(i-17:0/i-15:0); CL(i-14:0/i-17:0/i-17:0/i-15:0); Coenzyme A; Cytidine monophosphate; Cytidine triphosphate; Dihydroxyacetone phosphate; Glycerol 3-phosphate; Hydrogen Ion; Isoheptadecanoyl-CoA; Isotetradecanoyl-CoA; LPA(i-14:0/0:0); NAD; NADH; PA(i-14:0/i-17:0); PG(i-14:0/i-17:0); PGP(i-14:0/i-17:0); Phosphate; Pyrophosphate; Water

## References
PMID 16678169, PMID 21173190, PMID 22409430, PMID 18238778, PMID 16460752, PMID 24549054, PMID 7772607, PMID 14702039, PMID 17974005